# Biosynthesis of cofactors - Brenneria izadpanahii (part 1 of 2)
KEGG pathway biz01240
Organism: Brenneria izadpanahii (Prokaryotes > Bacteria > Enterobacteria > Brenneria)
The steps and any description are KEGG's general ones. This genome's genes are matched to them by orthology.
Class: Pathway map

## Heme biosynthesis, plants and bacteria, glutamate => heme (module M00121, complete in this genome)
Step 1: L-Glutamate => L-Glutamyl-tRNA(Glu). tRNA(Glu) + L-Glutamate + ATP <=> L-Glutamyl-tRNA(Glu) + Diphosphate + AMP (R05578, EC 6.1.1.17). Catalysed by glutamyl-tRNA synthetase: gltX (HC231_05660).
Step 2: L-Glutamyl-tRNA(Glu) => (S)-4-Amino-5-oxopentanoate. L-Glutamyl-tRNA(Glu) + NADPH + H+ <=> (S)-4-Amino-5-oxopentanoate + tRNA(Glu) + NADP+ (R04109, EC 1.2.1.70). Catalysed by glutamyl-tRNA reductase: hemA (HC231_11155).
Step 3: (S)-4-Amino-5-oxopentanoate => 5-Aminolevulinate. 5-Aminolevulinate <=> (S)-4-Amino-5-oxopentanoate (R02272, EC 5.4.3.8). Catalysed by glutamate-1-semialdehyde 2,1-aminomutase: hemL (HC231_05540).
Step 4: 5-Aminolevulinate => Porphobilinogen. 2 5-Aminolevulinate <=> Porphobilinogen + 2 H2O (R00036, EC 4.2.1.24). Catalysed by porphobilinogen synthase: hemB (HC231_15425).
Step 5: Porphobilinogen => Hydroxymethylbilane. 4 Porphobilinogen + H2O <=> Hydroxymethylbilane + 4 Ammonia (R00084, EC 2.5.1.61). Catalysed by hydroxymethylbilane synthase: hemC (HC231_01425).
Step 6: Hydroxymethylbilane => Uroporphyrinogen III. Hydroxymethylbilane <=> Uroporphyrinogen III + H2O (R03165, EC 4.2.1.75). Catalysed by uroporphyrinogen-III synthase: hemD (HC231_01420).
Step 7: Uroporphyrinogen III => Coproporphyrinogen III. Uroporphyrinogen III <=> Coproporphyrinogen III + 4 CO2 (R03197, EC 4.1.1.37). Catalysed by uroporphyrinogen decarboxylase: HC231_12775, hemE (HC231_22320).
Step 8: Coproporphyrinogen III => Protoporphyrinogen IX. Coproporphyrinogen III + Oxygen <=> Protoporphyrinogen IX + 2 CO2 + 2 H2O (R03220, EC 1.3.3.3). Catalysed by coproporphyrinogen III oxidase: hemF (HC231_19085). Alternatively: Coproporphyrinogen III + 2 S-Adenosyl-L-methionine <=> Protoporphyrinogen IX + 2 CO2 + 2 L-Methionine + 2 5'-Deoxyadenosine (R06895, EC 1.3.98.3). Catalysed by oxygen-independent coproporphyrinogen III oxidase: hemN (HC231_23270).
Step 9: Protoporphyrinogen IX => Protoporphyrin. Protoporphyrinogen IX + 3 Quinone <=> Protoporphyrin + 3 Hydroquinone (R09489, EC 1.3.5.3). Catalysed by menaquinone-dependent protoporphyrinogen oxidase: hemG (HC231_01130).
Step 10: Protoporphyrin => Heme. Protoporphyrin + Fe2+ <=> Heme + 2 H+ (R00310, EC 4.98.1.1). Catalysed by protoporphyrin/coproporphyrin ferrochelatase: hemH (HC231_17280).

## Cobalamin biosynthesis, cobyrinate a,c-diamide => cobalamin (module M00122, complete in this genome)
Step 1: Cob(II)yrinate a,c diamide => Adenosyl cobyrinate a,c diamide. 2 ATP + 2 Cob(II)yrinate a,c diamide + [Reduced NADPH---hemoprotein reductase] <=> 2 Triphosphate + 2 Adenosyl cobyrinate a,c diamide + [Oxidized NADPH---hemoprotein reductase] (R12184, EC 2.5.1.17). Catalysed by cob(I)alamin adenosyltransferase: cobO (HC231_10825).
Step 2: Adenosyl cobyrinate a,c diamide => Adenosyl cobyrinate hexaamide. Adenosyl cobyrinate a,c diamide + 4 L-Glutamine + 4 ATP + 4 H2O <=> Adenosyl cobyrinate hexaamide + 4 L-Glutamate + 4 Orthophosphate + 4 ADP (R05225, EC 6.3.5.10). Catalysed by adenosylcobyric acid synthase: HC231_15985.
Step 3: Adenosyl cobyrinate hexaamide => Adenosyl cobinamide. ATP + Adenosyl cobyrinate hexaamide + (R)-1-Aminopropan-2-ol <=> ADP + Orthophosphate + Adenosyl cobinamide (R07302, EC 6.3.1.10). Catalysed by adenosylcobinamide-phosphate synthase: HC231_16060.
Step 4: Adenosyl cobinamide => Adenosyl cobinamide phosphate. Adenosyl cobinamide + ATP <=> Adenosyl cobinamide phosphate + ADP (R05221, EC 2.7.1.156). Catalysed by adenosylcobinamide kinase / adenosylcobinamide-phosphate guanylyltransferase: cobU (HC231_15980). Alternatively: Adenosyl cobinamide + GTP <=> Adenosyl cobinamide phosphate + GDP (R06558, EC 2.7.1.156). Catalysed by adenosylcobinamide kinase / adenosylcobinamide-phosphate guanylyltransferase: cobU.
Alternative to steps 3-4: Adenosyl cobyrinate hexaamide => Adenosyl cobinamide phosphate. Adenosyl cobyrinate hexaamide + D-1-Aminopropan-2-ol O-phosphate + ATP <=> Adenosyl cobinamide phosphate + ADP + Orthophosphate (R06529, EC 6.3.1.10). Catalysed by adenosylcobinamide-phosphate synthase: HC231_16060.
Step 5: Adenosyl cobinamide phosphate => Adenosine-GDP-cobinamide. Adenosyl cobinamide phosphate + GTP <=> Adenosine-GDP-cobinamide + Diphosphate (R05222, EC 2.7.7.62). Catalysed by adenosylcobinamide kinase / adenosylcobinamide-phosphate guanylyltransferase: cobU.
Step 6: New starting compound: Dimethylbenzimidazole => N1-(5-Phospho-alpha-D-ribosyl)-5,6-dimethylbenzimidazole. Nicotinate D-ribonucleotide + Dimethylbenzimidazole <=> Nicotinate + N1-(5-Phospho-alpha-D-ribosyl)-5,6-dimethylbenzimidazole + H+ (R04148, EC 2.4.2.21). Catalysed by nicotinate-nucleotide--dimethylbenzimidazole phosphoribosyltransferase: cobT (HC231_15965).
Step 7: N1-(5-Phospho-alpha-D-ribosyl)-5,6-dimethylbenzimidazole => alpha-Ribazole. N1-(5-Phospho-alpha-D-ribosyl)-5,6-dimethylbenzimidazole + H2O <=> alpha-Ribazole + Orthophosphate (R04594, EC 3.1.3.73). Catalysed by alpha-ribazole phosphatase: HC231_15970.
Step 8: Adenosine-GDP-cobinamide + alpha-Ribazole => Cobamide coenzyme. Cobamide coenzyme + GMP <=> Adenosine-GDP-cobinamide + alpha-Ribazole (R05223, EC 2.7.8.26). Catalysed by adenosylcobinamide-GDP ribazoletransferase: cobS (HC231_15975).

## Pimeloyl-ACP biosynthesis, BioC-BioH pathway, malonyl-ACP => pimeloyl-ACP (module M00572, complete in this genome)
Step 1: Malonyl-[acyl-carrier protein] => Malonyl-[acp] methyl ester. S-Adenosyl-L-methionine + Malonyl-[acyl-carrier protein] <=> S-Adenosyl-L-homocysteine + Malonyl-[acp] methyl ester (R09543, EC 2.1.1.197). Catalysed by malonyl-CoA O-methyltransferase: bioC (HC231_14300).
Step 2: Malonyl-[acp] methyl ester => 3-Ketoglutaryl-[acp] methyl ester. Malonyl-[acp] methyl ester + Malonyl-[acyl-carrier protein] <=> 3-Ketoglutaryl-[acp] methyl ester + CO2 + Acyl-carrier protein (R10115, EC 2.3.1.179, 2.3.1.41). Catalysed by 3-oxoacyl-[acyl-carrier-protein] synthase I: fabB (HC231_07060); 3-oxoacyl-[acyl-carrier-protein] synthase II: fabF (HC231_13500).
Step 3: 3-Ketoglutaryl-[acp] methyl ester => 3-Hydroxyglutaryl-[acp] methyl ester. 3-Ketoglutaryl-[acp] methyl ester + NADPH + H+ <=> 3-Hydroxyglutaryl-[acp] methyl ester + NADP+ (R10116, EC 1.1.1.100). Catalysed by 3-oxoacyl-[acyl-carrier protein] reductase: HC231_00135, HC231_11840, HC231_12595, HC231_12670, HC231_13090, fabG (HC231_13510), HC231_23695.
Step 4: 3-Hydroxyglutaryl-[acp] methyl ester => Enoylglutaryl-[acp] methyl ester. 3-Hydroxyglutaryl-[acp] methyl ester <=> Enoylglutaryl-[acp] methyl ester + H2O (R10117, EC 4.2.1.59). Catalysed by 3-hydroxyacyl-[acyl-carrier-protein] dehydratase: fabZ (HC231_17860).
Step 5: Enoylglutaryl-[acp] methyl ester => Glutaryl-[acp] methyl ester. Enoylglutaryl-[acp] methyl ester + NADPH + H+ <=> Glutaryl-[acp] methyl ester + NADP+ (R10118, EC 1.3.1.10). Catalysed by enoyl-[acyl-carrier protein] reductase I: fabI (HC231_11960).
Step 6: Glutaryl-[acp] methyl ester => 3-Ketopimeloyl-[acp] methyl ester. Glutaryl-[acp] methyl ester + Malonyl-[acyl-carrier protein] <=> 3-Ketopimeloyl-[acp] methyl ester + CO2 + Acyl-carrier protein (R10119, EC 2.3.1.179, 2.3.1.41). Catalysed by 3-oxoacyl-[acyl-carrier-protein] synthase I: fabB; 3-oxoacyl-[acyl-carrier-protein] synthase II: fabF.
Step 7: 3-Ketopimeloyl-[acp] methyl ester => 3-Hydroxypimeloyl-[acp] methyl ester. 3-Ketopimeloyl-[acp] methyl ester + NADPH + H+ <=> 3-Hydroxypimeloyl-[acp] methyl ester + NADP+ (R10120, EC 1.1.1.100). Catalysed by 3-oxoacyl-[acyl-carrier protein] reductase: HC231_00135, HC231_11840, HC231_12595, HC231_12670, HC231_13090, fabG, HC231_23695.
Step 8: 3-Hydroxypimeloyl-[acp] methyl ester => Enoylpimeloyl-[acp] methyl ester. 3-Hydroxypimeloyl-[acp] methyl ester <=> Enoylpimeloyl-[acp] methyl ester + H2O (R10121, EC 4.2.1.59). Catalysed by 3-hydroxyacyl-[acyl-carrier-protein] dehydratase: fabZ.
Step 9: Enoylpimeloyl-[acp] methyl ester => Pimeloyl-[acyl-carrier protein] methyl ester. Enoylpimeloyl-[acp] methyl ester + NADPH + H+ <=> Pimeloyl-[acyl-carrier protein] methyl ester + NADP+ (R10122, EC 1.3.1.10). Catalysed by enoyl-[acyl-carrier protein] reductase I: fabI.
Step 10: Pimeloyl-[acyl-carrier protein] methyl ester => Pimeloyl-[acyl-carrier protein]. Pimeloyl-[acyl-carrier protein] methyl ester + H2O <=> Pimeloyl-[acyl-carrier protein] + Methanol (R09725, EC 3.1.1.85). Catalysed by pimeloyl-[acyl-carrier protein] methyl ester esterase: bioH (HC231_01805).

## Riboflavin biosynthesis, plants and bacteria, GTP => riboflavin/FMN/FAD (module M00125, complete in this genome)
Step 1: GTP => 2,5-Diamino-6-(5-phospho-D-ribosylamino)pyrimidin-4(3H)-one. GTP + 4 H2O <=> Formate + 2,5-Diamino-6-(5-phospho-D-ribosylamino)pyrimidin-4(3H)-one + 2 Orthophosphate (R00425, EC 3.5.4.25). Catalysed by GTP cyclohydrolase II: ribA (HC231_12080).
Step 2: 2,5-Diamino-6-(5-phospho-D-ribosylamino)pyrimidin-4(3H)-one => 5-Amino-6-(5'-phosphoribosylamino)uracil. 2,5-Diamino-6-(5-phospho-D-ribosylamino)pyrimidin-4(3H)-one + H2O <=> 5-Amino-6-(5'-phosphoribosylamino)uracil + Ammonia (R03459, EC 3.5.4.26). Catalysed by diaminohydroxyphosphoribosylaminopyrimidine deaminase / 5-amino-6-(5-phosphoribosylamino)uracil reductase: ribD (HC231_17565).
Step 3: 5-Amino-6-(5'-phosphoribosylamino)uracil => 5-Amino-6-(5'-phospho-D-ribitylamino)uracil. 5-Amino-6-(5'-phospho-D-ribitylamino)uracil + NADP+ <=> 5-Amino-6-(5'-phosphoribosylamino)uracil + NADPH + H+ (R03458, EC 1.1.1.193). Catalysed by diaminohydroxyphosphoribosylaminopyrimidine deaminase / 5-amino-6-(5-phosphoribosylamino)uracil reductase: ribD.
Step 4: 5-Amino-6-(5'-phospho-D-ribitylamino)uracil => 5-Amino-6-(1-D-ribitylamino)uracil. 5-Amino-6-(5'-phospho-D-ribitylamino)uracil + H2O <=> 5-Amino-6-(1-D-ribitylamino)uracil + Orthophosphate (R07280, EC 3.1.3.104). Catalysed by FMN hydrolase / 5-amino-6-(5-phospho-D-ribitylamino)uracil phosphatase: yigB (HC231_01465).
Step 5: New starting compound: D-Ribulose 5-phosphate => L-3,4-Dihydroxybutan-2-one 4-phosphate. D-Ribulose 5-phosphate <=> L-3,4-Dihydroxybutan-2-one 4-phosphate + Formate (R07281, EC 4.1.99.12). Catalysed by 3,4-dihydroxy 2-butanone 4-phosphate synthase: ribB (HC231_18970).
Step 6: 5-Amino-6-(1-D-ribitylamino)uracil + L-3,4-Dihydroxybutan-2-one 4-phosphate => 6,7-Dimethyl-8-(D-ribityl)lumazine. 5-Amino-6-(1-D-ribitylamino)uracil + L-3,4-Dihydroxybutan-2-one 4-phosphate <=> 6,7-Dimethyl-8-(D-ribityl)lumazine + 2 H2O + Orthophosphate (R04457, EC 2.5.1.78). Catalysed by 6,7-dimethyl-8-ribityllumazine synthase: ribE (HC231_17560).
Step 7: 6,7-Dimethyl-8-(D-ribityl)lumazine => Riboflavin. 2 6,7-Dimethyl-8-(D-ribityl)lumazine <=> Riboflavin + 5-Amino-6-(1-D-ribitylamino)uracil (R00066, EC 2.5.1.9). Catalysed by riboflavin synthase: HC231_12185.
Step 8: Riboflavin => FMN. ATP + Riboflavin <=> ADP + FMN (R00549, EC 2.7.1.26). Catalysed by riboflavin kinase / FMN adenylyltransferase: ribF (HC231_03255).
Step 9: FMN => FAD. ATP + FMN <=> Diphosphate + FAD (R00161, EC 2.7.7.2). Catalysed by riboflavin kinase / FMN adenylyltransferase: ribF.

## Menaquinone biosynthesis, chorismate (+ polyprenyl-PP) => menaquinol (module M00116, complete in this genome)
Step 1: Chorismate <=> Isochorismate (R01717, EC 5.4.4.2). Catalysed by menaquinone-specific isochorismate synthase: menF (HC231_17065).
Step 2: Isochorismate => 2-Succinyl-5-enolpyruvyl-6-hydroxy-3-cyclohexene-1-carboxylate. Isochorismate + 2-Oxoglutarate <=> 2-Succinyl-5-enolpyruvyl-6-hydroxy-3-cyclohexene-1-carboxylate + CO2 (R08165, EC 2.2.1.9). Catalysed by 2-succinyl-5-enolpyruvyl-6-hydroxy-3-cyclohexene-1-carboxylate synthase: menD (HC231_17060).
Step 3: 2-Succinyl-5-enolpyruvyl-6-hydroxy-3-cyclohexene-1-carboxylate => (1R,6R)-6-Hydroxy-2-succinylcyclohexa-2,4-diene-1-carboxylate. 2-Succinyl-5-enolpyruvyl-6-hydroxy-3-cyclohexene-1-carboxylate <=> (1R,6R)-6-Hydroxy-2-succinylcyclohexa-2,4-diene-1-carboxylate + Pyruvate (R08166, EC 4.2.99.20). Catalysed by 2-succinyl-6-hydroxy-2,4-cyclohexadiene-1-carboxylate synthase: menH (HC231_17055).
Step 4: (1R,6R)-6-Hydroxy-2-succinylcyclohexa-2,4-diene-1-carboxylate => 2-Succinylbenzoate. 2-Succinylbenzoate + H2O <=> (1R,6R)-6-Hydroxy-2-succinylcyclohexa-2,4-diene-1-carboxylate (R04031, EC 4.2.1.113). Catalysed by o-succinylbenzoate synthase: menC (HC231_11430), menC (HC231_17045).
Step 5: 2-Succinylbenzoate => 2-Succinylbenzoyl-CoA. ATP + 2-Succinylbenzoate + CoA <=> AMP + Diphosphate + 2-Succinylbenzoyl-CoA (R04030, EC 6.2.1.26). Catalysed by o-succinylbenzoate---CoA ligase: menE (HC231_17040).
Step 6: 2-Succinylbenzoyl-CoA => 1,4-Dihydroxy-2-naphthoyl-CoA. 2-Succinylbenzoyl-CoA <=> 1,4-Dihydroxy-2-naphthoyl-CoA + H2O (R07263, EC 4.1.3.36). Catalysed by naphthoate synthase: menB (HC231_17050).
Step 7: 1,4-Dihydroxy-2-naphthoyl-CoA => 1,4-Dihydroxy-2-naphthoate. 1,4-Dihydroxy-2-naphthoyl-CoA + H2O <=> 1,4-Dihydroxy-2-naphthoate + CoA (R07262, EC 3.1.2.28). Catalysed by 1,4-dihydroxy-2-naphthoyl-CoA hydrolase: HC231_13230.
Step 8: 1,4-Dihydroxy-2-naphthoate + all-trans-Polyprenyl diphosphate => Demethylmenaquinol. all-trans-Polyprenyl diphosphate + 1,4-Dihydroxy-2-naphthoate <=> Demethylmenaquinol + Diphosphate + CO2 (R10757, EC 2.5.1.74). Catalysed by 1,4-dihydroxy-2-naphthoate polyprenyltransferase: HC231_22575.
Step 9: Demethylmenaquinol => Menaquinol. Demethylmenaquinol + S-Adenosyl-L-methionine <=> Menaquinol + S-Adenosyl-L-homocysteine (R09736, EC 2.1.1.163). Catalysed by demethylmenaquinone methyltransferase / 2-methoxy-6-polyprenyl-1,4-benzoquinol methylase: ubiE (HC231_01050).

## Ubiquinone biosynthesis, prokaryotes, chorismate (+ polyprenyl-PP) => ubiquinol (module M00117, complete in this genome)
Step 1: Chorismate <=> 4-Hydroxybenzoate. 4-Hydroxybenzoate + Pyruvate <=> Chorismate (R01302, EC 4.1.3.40). Catalysed by chorismate lyase: ubiC (HC231_20795).
Step 2: 4-Hydroxybenzoate + all-trans-Polyprenyl diphosphate => 4-Hydroxy-3-polyprenylbenzoate. all-trans-Polyprenyl diphosphate + 4-Hydroxybenzoate <=> 4-Hydroxy-3-polyprenylbenzoate + Diphosphate (R05000, EC 2.5.1.39). Catalysed by 4-hydroxybenzoate polyprenyltransferase: ubiA (HC231_20790).
Step 3: 4-Hydroxy-3-polyprenylbenzoate => 2-Polyprenylphenol. 2-Polyprenylphenol + CO2 <=> 4-Hydroxy-3-polyprenylbenzoate (R04985, EC 4.1.1.98). Catalysed by 4-hydroxy-3-polyprenylbenzoate decarboxylase: ubiD (HC231_01090); flavin prenyltransferase: HC231_07120, HC231_12250, HC231_12400.
Step 4: 2-Polyprenylphenol => 2-Polyprenyl-6-hydroxyphenol. 2-Polyprenylphenol + NADPH + H+ + Oxygen <=> 2-Polyprenyl-6-hydroxyphenol + NADP+ + H2O (R08768, EC 1.14.13.240). Catalysed by 2-polyprenylphenol 6-hydroxylase: ubiI (HC231_21125).
Step 5: 2-Polyprenyl-6-hydroxyphenol => 2-Polyprenyl-6-methoxyphenol. 2-Polyprenyl-6-hydroxyphenol + S-Adenosyl-L-methionine <=> 2-Polyprenyl-6-methoxyphenol + S-Adenosyl-L-homocysteine (R08769, EC 2.1.1.222). Catalysed by 2-polyprenyl-6-hydroxyphenyl methylase / 3-demethylubiquinone-9 3-methyltransferase: ubiG (HC231_17095).
Step 6: 2-Polyprenyl-6-methoxyphenol => 2-Methoxy-6-all-trans-polyprenyl-1,4-benzoquinol. 2-Polyprenyl-6-methoxyphenol + Oxygen <=> 2-Methoxy-6-all-trans-polyprenyl-1,4-benzoquinol + H2O (R12658, EC 1.14.13.-). Catalysed by 2-octaprenyl-6-methoxyphenol hydroxylase: ubiH (HC231_21120).
Step 7: 2-Methoxy-6-all-trans-polyprenyl-1,4-benzoquinol => 5-Methoxy-2-methyl-3-(all-trans-polyprenyl)benzene-1,4-diol. S-Adenosyl-L-methionine + 2-Methoxy-6-all-trans-polyprenyl-1,4-benzoquinol <=> S-Adenosyl-L-homocysteine + 5-Methoxy-2-methyl-3-(all-trans-polyprenyl)benzene-1,4-diol (R09737, EC 2.1.1.201). Catalysed by demethylmenaquinone methyltransferase / 2-methoxy-6-polyprenyl-1,4-benzoquinol methylase: ubiE.
Step 8: 5-Methoxy-2-methyl-3-(all-trans-polyprenyl)benzene-1,4-diol => 3-Demethylubiquinol. 5-Methoxy-2-methyl-3-(all-trans-polyprenyl)benzene-1,4-diol + Reduced acceptor + Oxygen <=> 3-Demethylubiquinol + Acceptor + H2O (R12067, EC 1.14.99.60). Catalysed by 3-demethoxyubiquinol 3-hydroxylase: ubiF (HC231_16730).
Step 9: 3-Demethylubiquinol => Ubiquinol. S-Adenosyl-L-methionine + 3-Demethylubiquinol <=> S-Adenosyl-L-homocysteine + Ubiquinol (R12657, EC 2.1.1.64). Catalysed by 2-polyprenyl-6-hydroxyphenyl methylase / 3-demethylubiquinone-9 3-methyltransferase: ubiG.

## Tetrahydrofolate biosynthesis, GTP => THF (module M00126, complete in this genome)
Step 1: GTP => Formamidopyrimidine nucleoside triphosphate. GTP + H2O <=> Formamidopyrimidine nucleoside triphosphate (R00428, EC 3.5.4.16). Catalysed by GTP cyclohydrolase IA: folE (HC231_08935).
Step 2: Formamidopyrimidine nucleoside triphosphate => 2,5-Diaminopyrimidine nucleoside triphosphate. Formamidopyrimidine nucleoside triphosphate + H2O <=> 2,5-Diaminopyrimidine nucleoside triphosphate + Formate (R05046, EC 3.5.4.16). Catalysed by GTP cyclohydrolase IA: folE.
Step 3: 2,5-Diaminopyrimidine nucleoside triphosphate <=> 2,5-Diamino-6-(5'-triphosphoryl-3',4'-trihydroxy-2'-oxopentyl)-amino-4-oxopyrimidine (R05048, EC 3.5.4.16). Catalysed by GTP cyclohydrolase IA: folE.
Step 4: 2,5-Diamino-6-(5'-triphosphoryl-3',4'-trihydroxy-2'-oxopentyl)-amino-4-oxopyrimidine => 7,8-Dihydroneopterin 3'-triphosphate. 7,8-Dihydroneopterin 3'-triphosphate + H2O <=> 2,5-Diamino-6-(5'-triphosphoryl-3',4'-trihydroxy-2'-oxopentyl)-amino-4-oxopyrimidine (R04639, EC 3.5.4.16). Catalysed by GTP cyclohydrolase IA: folE.
Step 5: 7,8-Dihydroneopterin 3'-triphosphate => Dihydroneopterin phosphate. 7,8-Dihydroneopterin 3'-triphosphate + H2O <=> Dihydroneopterin phosphate + Diphosphate (R04638, EC 3.6.1.67). Catalysed by dihydroneopterin triphosphate diphosphatase: nudB (HC231_09610).
Step 6: Dihydroneopterin phosphate => 7,8-Dihydroneopterin. Reaction R04621. No gene is listed for this step.
Alternative to steps 5-6: 7,8-Dihydroneopterin 3'-triphosphate => 7,8-Dihydroneopterin. 7,8-Dihydroneopterin 3'-triphosphate + 3 H2O <=> 7,8-Dihydroneopterin + 3 Orthophosphate (R04620, EC 3.1.3.1). Catalysed by alkaline phosphatase: HC231_01810, HC231_13405.
Step 7: 7,8-Dihydroneopterin => 6-(Hydroxymethyl)-7,8-dihydropterin. 7,8-Dihydroneopterin <=> Glycolaldehyde + 6-(Hydroxymethyl)-7,8-dihydropterin (R03504, EC 4.1.2.25). Catalysed by 7,8-dihydroneopterin aldolase/epimerase/oxygenase: folB (HC231_04400).
Step 8: 6-(Hydroxymethyl)-7,8-dihydropterin => 6-Hydroxymethyl-7,8-dihydropterin diphosphate. ATP + 6-(Hydroxymethyl)-7,8-dihydropterin <=> AMP + 6-Hydroxymethyl-7,8-dihydropterin diphosphate (R03503, EC 2.7.6.3). Catalysed by 2-amino-4-hydroxy-6-hydroxymethyldihydropteridine diphosphokinase: folK (HC231_05485).
Step 9: From the product of step 7: 6-(Hydroxymethyl)-7,8-dihydropterin => Dihydropteroate. 6-(Hydroxymethyl)-7,8-dihydropterin + 4-Aminobenzoate <=> Dihydropteroate + H2O (R03066, EC 2.5.1.15). Catalysed by dihydropteroate synthase: folP (HC231_20320).
Step 10: From the product of step 8: 6-Hydroxymethyl-7,8-dihydropterin diphosphate => Dihydropteroate. 6-Hydroxymethyl-7,8-dihydropterin diphosphate + 4-Aminobenzoate <=> Diphosphate + Dihydropteroate (R03067, EC 2.5.1.15). Catalysed by dihydropteroate synthase: folP.
Step 11: Dihydropteroate => Dihydrofolate. ATP + Dihydropteroate + L-Glutamate <=> ADP + Orthophosphate + Dihydrofolate (R02237, EC 6.3.2.12, 6.3.2.17). Catalysed by dihydrofolate synthase / folylpolyglutamate synthase: folC (HC231_07100).
Step 12: Dihydrofolate <=> Tetrahydrofolate. Tetrahydrofolate + NAD+ <=> Dihydrofolate + NADH + H+ (R00936, EC 1.5.1.3). Catalysed by dihydrofolate reductase: folA (HC231_03320). Alternatively: Tetrahydrofolate + NADP+ <=> Dihydrofolate + NADPH + H+ (R00939, EC 1.5.1.3). Catalysed by dihydrofolate reductase: folA.

## Thiamine biosynthesis, prokaryotes, AIR (+ DXP/tyrosine) => TMP/TPP (module M00127, complete in this genome)
Step 1: Sulfur-carrier protein => Adenylyl-[sulfur-carrier protein]. Sulfur-carrier protein + ATP <=> Adenylyl-[sulfur-carrier protein] + Diphosphate (R07459, EC 2.7.7.73). Catalysed by sulfur carrier protein ThiS adenylyltransferase: HC231_22345.
Step 2: Adenylyl-[sulfur-carrier protein] => Thiocarboxy-[sulfur-carrier protein]. [Enzyme]-S-sulfanylcysteine + Adenylyl-[sulfur-carrier protein] + Reduced acceptor <=> AMP + Thiocarboxy-[sulfur-carrier protein] + [Enzyme]-cysteine + Acceptor (R07461, EC 2.8.1.4). Catalysed by tRNA uracil 4-sulfurtransferase: thiI (HC231_17510).
Step 3: New starting compound: L-Tyrosine => Iminoglycine. L-Tyrosine + S-Adenosyl-L-methionine + Reduced acceptor <=> Iminoglycine + 4-Cresol + 5'-Deoxyadenosine + L-Methionine + Acceptor (R10246, EC 4.1.99.19). Catalysed by 2-iminoacetate synthase: thiH (HC231_22360).
Step 4: 1-Deoxy-D-xylulose 5-phosphate + Iminoglycine + Thiocarboxy-[sulfur-carrier protein] => 2-[(2R,5Z)-2-Carboxy-4-methylthiazol-5(2H)-ylidene]ethyl phosphate. 1-Deoxy-D-xylulose 5-phosphate + Iminoglycine + Thiocarboxy-[sulfur-carrier protein] <=> 2-[(2R,5Z)-2-Carboxy-4-methylthiazol-5(2H)-ylidene]ethyl phosphate + Sulfur-carrier protein + 2 H2O (R10247, EC 2.8.1.10). Catalysed by thiazole synthase: HC231_22355.
Step 5: 2-[(2R,5Z)-2-Carboxy-4-methylthiazol-5(2H)-ylidene]ethyl phosphate => 2-(2-Carboxy-4-methylthiazol-5-yl)ethyl phosphate. Reaction R09977. No gene is listed for this step.
Step 6: New starting compound: Aminoimidazole ribotide => 4-Amino-2-methyl-5-(phosphooxymethyl)pyrimidine. Aminoimidazole ribotide + S-Adenosyl-L-methionine <=> 4-Amino-2-methyl-5-(phosphooxymethyl)pyrimidine + 5'-Deoxyadenosine + L-Methionine + Formate + CO (R03472, EC 4.1.99.17). Catalysed by phosphomethylpyrimidine synthase: thiC (HC231_22335).
Step 7: 4-Amino-2-methyl-5-(phosphooxymethyl)pyrimidine => 4-Amino-5-hydroxymethyl-2-methylpyrimidine diphosphate. ATP + 4-Amino-2-methyl-5-(phosphooxymethyl)pyrimidine <=> ADP + 4-Amino-5-hydroxymethyl-2-methylpyrimidine diphosphate (R04509, EC 2.7.4.7). Catalysed by hydroxymethylpyrimidine/phosphomethylpyrimidine kinase: thiD (HC231_06525).
Step 8: 4-Amino-5-hydroxymethyl-2-methylpyrimidine diphosphate + 2-(2-Carboxy-4-methylthiazol-5-yl)ethyl phosphate => Thiamin monophosphate. 4-Amino-5-hydroxymethyl-2-methylpyrimidine diphosphate + 2-(2-Carboxy-4-methylthiazol-5-yl)ethyl phosphate <=> Thiamin monophosphate + Diphosphate + CO2 (R10712, EC 2.5.1.3). Catalysed by thiamine-phosphate pyrophosphorylase: thiE (HC231_22340).
Step 9: Thiamin monophosphate => Thiamin diphosphate. ATP + Thiamin monophosphate <=> ADP + Thiamin diphosphate (R00617, EC 2.7.4.16). Catalysed by thiamine-monophosphate kinase: thiL (HC231_17550).

## Siroheme biosynthesis, glutamyl-tRNA => siroheme (module M00846, complete in this genome)
Step 1: L-Glutamyl-tRNA(Glu) => (S)-4-Amino-5-oxopentanoate. Reaction R04109 (hemA), as in step 2 of module M00121.
Step 2: (S)-4-Amino-5-oxopentanoate => 5-Aminolevulinate. Reaction R02272 (hemL), as in step 3 of module M00121.
Step 3: 5-Aminolevulinate => Porphobilinogen. Reaction R00036 (hemB), as in step 4 of module M00121.
Step 4: Porphobilinogen => Hydroxymethylbilane. Reaction R00084 (hemC), as in step 5 of module M00121.
Step 5: Hydroxymethylbilane => Uroporphyrinogen III. Reaction R03165 (hemD), as in step 6 of module M00121.
Step 6: Uroporphyrinogen III => Precorrin 2. 2 S-Adenosyl-L-methionine + Uroporphyrinogen III <=> 2 S-Adenosyl-L-homocysteine + Precorrin 2 (R03194, EC 2.1.1.107). Catalysed by uroporphyrin-III C-methyltransferase / precorrin-2 dehydrogenase / sirohydrochlorin ferrochelatase: cobA (HC231_02035), cobA (HC231_04590); uroporphyrin-III C-methyltransferase: cobA (HC231_12725); uroporphyrin-III C-methyltransferase: hemX (HC231_01415).
Step 7: Precorrin 2 => Sirohydrochlorin. Precorrin 2 + NAD+ <=> Sirohydrochlorin + NADH + H+ (R03947, EC 1.3.1.76). Catalysed by uroporphyrin-III C-methyltransferase / precorrin-2 dehydrogenase / sirohydrochlorin ferrochelatase: cobA.
Step 8: Sirohydrochlorin => Siroheme. Siroheme + 2 H+ <=> Fe2+ + Sirohydrochlorin (R02864, EC 4.99.1.4). Catalysed by uroporphyrin-III C-methyltransferase / precorrin-2 dehydrogenase / sirohydrochlorin ferrochelatase: cobA.

## Ubiquinone biosynthesis, O2-independent, prokaryotes, chorismate (+ polyprenyl-PP) => ubiquinol (module M00989, complete in this genome)
Step 1: Chorismate <=> 4-Hydroxybenzoate. Reaction R01302 (ubiC), as in step 1 of module M00117.
Step 2: 4-Hydroxybenzoate + all-trans-Polyprenyl diphosphate => 4-Hydroxy-3-polyprenylbenzoate. Reaction R05000 (ubiA), as in step 2 of module M00117.
Step 3: 4-Hydroxy-3-polyprenylbenzoate => 2-Polyprenylphenol. Reaction R04985 (ubiD, HC231_07120, HC231_12250, HC231_12400), as in step 3 of module M00117.
Step 4: 2-Polyprenylphenol => 2-Polyprenyl-6-hydroxyphenol. 2-Polyprenylphenol + Prephenate + Acceptor <=> 2-Polyprenyl-6-hydroxyphenol + Phenylpyruvate + CO2 + Reduced acceptor (R13439, EC 1.97.1.15). Catalysed by 2-(all-trans-polyprenyl)phenol 6-hydroxylase (prephenate) UbiU: HC231_20130; 2-(all-trans-polyprenyl)phenol 6-hydroxylase (prephenate) UbiV: HC231_20135.
Step 5: 2-Polyprenyl-6-hydroxyphenol => 2-Polyprenyl-6-methoxyphenol. Reaction R08769 (ubiG), as in step 5 of module M00117.
Step 6: 2-Polyprenyl-6-methoxyphenol => 2-Methoxy-6-all-trans-polyprenyl-1,4-benzoquinol. 2-Polyprenyl-6-methoxyphenol + Prephenate + Acceptor <=> 2-Methoxy-6-all-trans-polyprenyl-1,4-benzoquinol + Phenylpyruvate + CO2 + Reduced acceptor (R13440, EC 1.97.1.15). Catalysed by 2-(all-trans-polyprenyl)phenol 6-hydroxylase (prephenate) UbiU: HC231_20130; 2-(all-trans-polyprenyl)phenol 6-hydroxylase (prephenate) UbiV: HC231_20135.
Step 7: 2-Methoxy-6-all-trans-polyprenyl-1,4-benzoquinol => 5-Methoxy-2-methyl-3-(all-trans-polyprenyl)benzene-1,4-diol. Reaction R09737 (ubiE), as in step 7 of module M00117.
Step 8: 5-Methoxy-2-methyl-3-(all-trans-polyprenyl)benzene-1,4-diol => 3-Demethylubiquinol. 5-Methoxy-2-methyl-3-(all-trans-polyprenyl)benzene-1,4-diol + Prephenate + Acceptor <=> 3-Demethylubiquinol + Phenylpyruvate + CO2 + Reduced acceptor (R13441, EC 1.97.1.15). Catalysed by 2-(all-trans-polyprenyl)phenol 6-hydroxylase (prephenate) UbiU: HC231_20130; 2-(all-trans-polyprenyl)phenol 6-hydroxylase (prephenate) UbiV: HC231_20135.
Step 9: 3-Demethylubiquinol => Ubiquinol. Reaction R12657 (ubiG), as in step 9 of module M00117.
